Cardiolipin Biosynthesis CL(a-13:0/a-13:0/i-14:0/16:0) (SMP0350199)

Organism: Homo sapiens
Category: Metabolite Pathway / Metabolic

Description:
Cardiolipin (CL) is an important component of the inner mitochondrial membrane where it constitutes about 20% of the total lipid composition. It is essential for the optimal function of numerous enzymes that are involved in mitochondrial energy metabolism (Wikipedia). Cardiolipin biosynthesis occurs mainly in the mitochondria, but there also exists an alternative synthesis route for CDP-diacylglycerol that takes place in the endoplasmic reticulum. This second route may supplement this pathway. All membrane-localized enzymes are coloured dark green in the image. First, dihydroxyacetone phosphate (or glycerone phosphate) from glycolysis is used by the cytosolic enzyme glycerol-3-phosphate dehydrogenase [NAD(+)] to synthesize sn-glycerol 3-phosphate. Second, the mitochondrial outer membrane enzyme glycerol-3-phosphate acyltransferase esterifies an acyl-group to the sn-1 position of sn-glycerol 3-phosphate to form 1-acyl-sn-glycerol 3-phosphate (lysophosphatidic acid or LPA). Third, the enzyme 1-acyl-sn-glycerol-3-phosphate acyltransferase converts LPA into phosphatidic acid (PA or 1,2-diacyl-sn-glycerol 3-phosphate) by esterifying an acyl-group to the sn-2 position of the glycerol backbone. PA is then transferred to the inner mitochondrial membrane to continue cardiolipin synthesis. Fourth, magnesium-dependent phosphatidate cytidylyltransferase catalyzes the conversion of PA into CDP-diacylglycerol. Fifth, CDP-diacylglycerol--glycerol-3-phosphate 3-phosphatidyltransferase synthesizes phosphatidylglycerophosphate (PGP). Sixth, phosphatidylglycerophosphatase and protein-tyrosine phosphatase dephosphorylates PGP to form phosphatidylglycerol (PG). Last, cardiolipin synthase catalyzes the synthesis of cardiolipin by transferring a phosphatidyl group from a second CDP-diacylglycerol to PG. It requires a divalent metal cation cofactor.

Reactions among these elements:
1. Dihydroxyacetone phosphate + NADH => Glycerol 3-phosphate + NAD; catalyst: Glycerol-3-phosphate dehydrogenase [NAD(+)], cytoplasmic (GPD1)
2. Anteisotridecanoyl-CoA + Glycerol 3-phosphate => Coenzyme A + LysoPA(a-13:0/0:0); catalyst: Glycerol-3-phosphate acyltransferase (GPAM)
3. LysoPA(a-13:0/0:0) + Anteisotridecanoyl-CoA => PA(a-13:0/a-13:0) + Coenzyme A; catalyst: 1-Acyl-sn-glycerol-3-phosphate acyltransferase epsilon (AGPAT5)
4. Cytidine triphosphate + PA(a-13:0/a-13:0) => Pyrophosphate + CDP-DG(a-13:0/a-13:0); catalyst: Phosphatidate cytidylyltransferase 2 (CDS2)
5. CDP-DG(a-13:0/a-13:0) + Glycerol 3-phosphate => PGP(a-13:0/a-13:0) + Cytidine monophosphate; catalyst: CDP-diacylglycerol--glycerol-3-phosphate 3-phosphatidyltransferase, mitochondrial (PGS1)

Proteins:
Glycerol-3-phosphate dehydrogenase [NAD(+)], cytoplasmic (GPD1, P21695); 1-Acyl-sn-glycerol-3-phosphate acyltransferase epsilon (AGPAT5, Q9NUQ2); Phosphatidate cytidylyltransferase 2 (CDS2, O95674); CDP-diacylglycerol--glycerol-3-phosphate 3-phosphatidyltransferase, mitochondrial (PGS1, Q32NB8); Phosphatidylglycerophosphatase and protein-tyrosine phosphatase 1 (PTPMT1, Q8WUK0); Cardiolipin synthase (CRLS1, Q9UJA2); Glycerol-3-phosphate acyltransferase

Genes in the diagram:
GPAM

Metabolites:
Anteisotridecanoyl-CoA; CDP-DG(a-13:0/a-13:0); Coenzyme A; Cytidine monophosphate; Cytidine triphosphate; Dihydroxyacetone phosphate; Glycerol 3-phosphate; Hydrogen Ion; LysoPA(a-13:0/0:0); NAD; NADH; PA(a-13:0/a-13:0); PG(16:0/16:0); PGP(a-13:0/a-13:0); Phosphate; Pyrophosphate; Water

References:
PMID 16678169, PMID 21173190, PMID 22409430, PMID 16460752, PMID 24549054, PMID 7772607, PMID 14702039, PMID 17974005